P1_F12 (Mvgnu/glyclact): Folate Metabolism
Organism: an organism or community that the file does not name
8 reactions and 6 genes.
The model file names no subsystems; reactions are grouped by the subsystem or pathway that their identifiers have in BiGG, VMH, KEGG or MetaCyc, so a group may be only a fragment of its pathway.

- Folate + Nicotinamide adenine dinucleotide phosphate - reduced + H+ => 7,8-Dihydrofolate + Nicotinamide adenine dinucleotide phosphate in the cytosol. Folate reductase (EC 1.5.1.3), encoded by BPNFEDHH_00357. Rhea 31103, 31104; KEGG R02236; MetaNetX MNXR97400.
- ATP + Formate + 5,6,7,8-Tetrahydrofolate => 10-Formyltetrahydrofolate + ADP + Phosphate in the cytosol. Formate-tetrahydrofolate ligase (EC 6.3.4.3), encoded by BPNFEDHH_00056 or BPNFEDHH_00302. Rhea 20221, 20222; KEGG R00943; MetaNetX MNXR99672.
- H2O + 5,10-Methenyltetrahydrofolate <=> 10-Formyltetrahydrofolate + H+ in the cytosol. Methenyltetrahydrofolate cyclohydrolase (EC 1.5.1.15, 3.5.4.9), encoded by BPNFEDHH_00056 or BPNFEDHH_00302. Rhea 23700, 23701; KEGG R01655; MetaNetX MNXR101748.
- 5,10-Methylenetetrahydrofolate + Nicotinamide adenine dinucleotide phosphate <=> 5,10-Methenyltetrahydrofolate + Nicotinamide adenine dinucleotide phosphate - reduced in the cytosol. Methylenetetrahydrofolate dehydrogenase (NADP) (EC 1.5.1.5), encoded by BPNFEDHH_00056. Rhea 22812, 22813; KEGG R01220; MetaNetX MNXR101749.
- H2O + 5,10-Methenyltetrahydrofolate => 10-Formyltetrahydrofolate + H+ in the cytosol. Methenyltetrahydrofolate cyclohydrolase (EC 1.5.1.15, 3.5.4.9), encoded by BPNFEDHH_00056. Rhea 23700, 23701; KEGG R01655; MetaNetX MNXR101748.
- H2O + 5,10-Methenyltetrahydrofolate => 5-Formyltetrahydrofolate + H+ in the cytosol. Tetrahydrofolate aminomethyltransferase (EC 2.1.2.10), no gene assigned. Rhea 34767, 34768; KEGG R02300; MetaNetX MNXR99614.
- 5-Formyltetrahydrofolate + ATP => ADP + 5,10-Methenyltetrahydrofolate + Phosphate in the cytosol. 5 formethyltetrahydrofolate cyclo ligase (EC 6.3.3.2), encoded by BPNFEDHH_00390 or BPNFEDHH_02061. Rhea 10488, 10489; KEGG R02301; MetaNetX MNXR99668.
- 2 H+ + 5,10-Methylenetetrahydrofolate + Nicotinamide adenine dinucleotide phosphate - reduced => 5-Methyltetrahydrofolate + Nicotinamide adenine dinucleotide phosphate in the cytosol. 5 10 methylenetetrahydrofolatereductase  NADPH (EC 1.5.1.20), encoded by BPNFEDHH_01888. Rhea 19817, 19818; KEGG R01224; MetaNetX MNXR101752.

Genes: BPNFEDHH_00357, BPNFEDHH_00390, BPNFEDHH_02061, BPNFEDHH_00056, BPNFEDHH_00302, BPNFEDHH_01888